One subsystem of EMBL GEMs Selenomonas ruminantium subsp lactilytica TAM6421, a genome-scale metabolic model of Selenomonas ruminantium subsp lactilytica TAM6421: 3 reactions and 2 genes.
The model file names no subsystems; reactions are grouped by the subsystem or pathway that their identifiers have in BiGG, VMH, KEGG or MetaCyc, so a group may be only a fragment of its pathway.

reaction | equation | compartment | EC | gene rule | PMID
HSDx | L-Homoserine + NAD+ <=> L-Aspartate 4-semialdehyde + H+ + NADH | cytosol | 1.1.1.3 | WP_014424167.1 | -
L-allo-Threonine Aldolase | L-Allo-threonine => Acetaldehyde + Glycine | cytosol | 4.1.2.5 | WP_014425752.1 | -
Threonine aldolase | L-Threonine => Acetaldehyde + Glycine | cytosol | 4.1.2.5 | WP_014425752.1 | -

Subsystem: Glycine, serine, alanine, and threonine metabolism